A KEGG organism pathway
Organism: Rothia dentocariosa (Prokaryotes > Bacteria > Actinomycetota > Rothia)
The steps and any description are KEGG's general ones. This genome's genes are matched to them by orthology.

Reaction sequence 1:
(1) ADP => dADP. dADP + Thioredoxin disulfide + H2O <=> Thioredoxin + ADP (R02017, EC 1.17.4.1). Catalysed by ribonucleoside-diphosphate reductase alpha chain: HMPREF0733_12052; ribonucleoside-diphosphate reductase beta chain: HMPREF0733_12051.
(2) dADP <=> dATP. ATP + dADP <=> ADP + dATP (R01137, EC 2.7.4.6). Catalysed by nucleoside-diphosphate kinase: ndkA (HMPREF0733_12074).
(3) New starting compound: GDP => dGDP. dGDP + Thioredoxin disulfide + H2O <=> GDP + Thioredoxin (R02019, EC 1.17.4.1). Catalysed by ribonucleoside-diphosphate reductase alpha chain: HMPREF0733_12052; ribonucleoside-diphosphate reductase beta chain: HMPREF0733_12051.
(4) dGDP <=> dGTP. ATP + dGDP <=> ADP + dGTP (R01857, EC 2.7.4.6). Catalysed by nucleoside-diphosphate kinase: ndkA.
(5) New starting compound: CDP => dCDP. dCDP + Thioredoxin disulfide + H2O <=> Thioredoxin + CDP (R02024, EC 1.17.4.1). Catalysed by ribonucleoside-diphosphate reductase alpha chain: HMPREF0733_12052; ribonucleoside-diphosphate reductase beta chain: HMPREF0733_12051.
(6) dCDP <=> dCTP. ATP + dCDP <=> ADP + dCTP (R02326, EC 2.7.4.6). Catalysed by nucleoside-diphosphate kinase: ndkA.
(7) New starting compound: UDP <=> dUDP. dUDP + Thioredoxin disulfide + H2O <=> Thioredoxin + UDP (R02018, EC 1.17.4.1). Catalysed by ribonucleoside-diphosphate reductase alpha chain: HMPREF0733_12052; ribonucleoside-diphosphate reductase beta chain: HMPREF0733_12051.
(8) dUDP <=> dUTP. ATP + dUDP <=> ADP + dUTP (R02331, EC 2.7.4.6). Catalysed by nucleoside-diphosphate kinase: ndkA.

Reaction sequence 2:
(1) UDP <=> dUDP. Reaction R02018 (HMPREF0733_12052, HMPREF0733_12051), as in step 7 of reaction sequence 1.
(2) dUDP <=> dUTP. Reaction R02331 (ndkA), as in step 8 of reaction sequence 1.
(3) dUTP => dUMP. dUTP + H2O <=> dUMP + Diphosphate (R02100, EC 3.6.1.23). Catalysed by dUTP diphosphatase: dut (HMPREF0733_11766).
(4) dUMP => dTMP. dUMP + 5,10-Methylenetetrahydrofolate <=> Dihydrofolate + dTMP (R02101, EC 2.1.1.45). Catalysed by thymidylate synthase: thyA (HMPREF0733_10372).
(5) dTMP => dTDP. ATP + dTMP <=> ADP + dTDP (R02094, EC 2.7.4.9). Catalysed by dTMP kinase: tmk (HMPREF0733_11260).
(6) dTDP <=> dTTP. ATP + dTDP <=> ADP + dTTP (R02093, EC 2.7.4.6). Catalysed by nucleoside-diphosphate kinase: ndkA.

Reaction sequence 3:
(1) IMP => Xanthosine 5'-phosphate. IMP + NAD+ + H2O <=> Xanthosine 5'-phosphate + NADH + H+ (R01130, EC 1.1.1.205). Catalysed by IMP dehydrogenase: HMPREF0733_10245, guaB (HMPREF0733_10246).
(2) Xanthosine 5'-phosphate => GMP. ATP + Xanthosine 5'-phosphate + Ammonia <=> AMP + Diphosphate + GMP (R01230, EC 6.3.5.2). Catalysed by GMP synthase (glutamine-hydrolysing): guaA (HMPREF0733_10234). Alternatively: ATP + Xanthosine 5'-phosphate + L-Glutamine + H2O <=> AMP + Diphosphate + GMP + L-Glutamate (R01231, EC 6.3.5.2). Catalysed by GMP synthase (glutamine-hydrolysing): guaA.
(3) GMP <=> GDP. ATP + GMP <=> ADP + GDP (R00332, EC 2.7.4.8). Catalysed by guanylate kinase: gmk (HMPREF0733_11986).
(4) GDP <=> GTP. ATP + GDP <=> ADP + GTP (R00330, EC 2.7.4.6). Catalysed by nucleoside-diphosphate kinase: ndkA.

Reaction sequence 4:
(1) UMP <=> UDP. ATP + UMP <=> ADP + UDP (R00158, EC 2.7.4.22). Catalysed by uridylate kinase: pyrH (HMPREF0733_11536).
(2) UDP <=> UTP. ATP + UDP <=> ADP + UTP (R00156, EC 2.7.4.6). Catalysed by nucleoside-diphosphate kinase: ndkA.
(3) UTP => CTP. ATP + UTP + Ammonia <=> ADP + Orthophosphate + CTP (R00571, EC 6.3.4.2). Catalysed by CTP synthase: pyrG (HMPREF0733_11622). Alternatively: ATP + UTP + L-Glutamine + H2O <=> ADP + Orthophosphate + CTP + L-Glutamate (R00573, EC 6.3.4.2). Catalysed by CTP synthase: pyrG.
(4) CTP <=> CDP. ATP + CDP <=> ADP + CTP (R00570, EC 2.7.4.6). Catalysed by nucleoside-diphosphate kinase: ndkA.

Reaction sequence 5:
(1) IMP => N6-(1,2-Dicarboxyethyl)-AMP. GTP + IMP + L-Aspartate <=> GDP + Orthophosphate + N6-(1,2-Dicarboxyethyl)-AMP (R01135, EC 6.3.4.4). Catalysed by adenylosuccinate synthase: purA (HMPREF0733_11122).
(2) N6-(1,2-Dicarboxyethyl)-AMP => AMP. N6-(1,2-Dicarboxyethyl)-AMP <=> Fumarate + AMP (R01083, EC 4.3.2.2). Catalysed by adenylosuccinate lyase: purB (HMPREF0733_10630).
(3) AMP <=> ADP. ATP + AMP <=> 2 ADP (R00127, EC 2.7.4.3). Catalysed by adenylate kinase: adk (HMPREF0733_10281).
(4) ADP <=> ATP. ATP + NDP <=> ADP + Nucleoside triphosphate (R00331, EC 2.7.4.6). Catalysed by nucleoside-diphosphate kinase: ndkA.

Further reactions:
  Adenosine => Inosine. Adenosine + H2O <=> Inosine + Ammonia (R01560, EC 3.5.4.4). Catalysed by purine-nucleoside/S-methyl-5'-thioadenosine phosphorylase / adenosine deaminase: HMPREF0733_11675.
  Inosine <=> Hypoxanthine. Inosine + Orthophosphate <=> Hypoxanthine + alpha-D-Ribose 1-phosphate (R01863, EC 2.4.2.1). Catalysed by purine-nucleoside/S-methyl-5'-thioadenosine phosphorylase / adenosine deaminase: HMPREF0733_11675.
  Guanosine <=> Guanine. Guanosine + Orthophosphate <=> Guanine + alpha-D-Ribose 1-phosphate (R02147, EC 2.4.2.1). Catalysed by purine-nucleoside/S-methyl-5'-thioadenosine phosphorylase / adenosine deaminase: HMPREF0733_11675.
  Adenine <=> AMP. AMP + Diphosphate <=> Adenine + 5-Phospho-alpha-D-ribose 1-diphosphate (R00190, EC 2.4.2.7). Catalysed by adenine phosphoribosyltransferase: HMPREF0733_11613.
  Hypoxanthine => IMP. IMP + Diphosphate <=> Hypoxanthine + 5-Phospho-alpha-D-ribose 1-diphosphate (R01132, EC 2.4.2.8). Catalysed by hypoxanthine phosphoribosyltransferase: hpt (HMPREF0733_10720).
  dGTP => Deoxyguanosine. dGTP + H2O <=> Deoxyguanosine + Triphosphate (R01856, EC 3.1.5.1). Catalysed by dGTPase: HMPREF0733_11524.
  Guanine => GMP. GMP + Diphosphate <=> Guanine + 5-Phospho-alpha-D-ribose 1-diphosphate (R01229, EC 2.4.2.8). Catalysed by hypoxanthine phosphoribosyltransferase: hpt.
  dGMP <=> dGDP. ATP + dGMP <=> ADP + dGDP (R02090, EC 2.7.4.8). Catalysed by guanylate kinase: gmk.
  Uracil => UMP. UMP + Diphosphate <=> Uracil + 5-Phospho-alpha-D-ribose 1-diphosphate (R00966, EC 2.4.2.9). Catalysed by uracil phosphoribosyltransferase: upp (HMPREF0733_10648); pyrimidine operon attenuation protein / uracil phosphoribosyltransferase: pyrR (HMPREF0733_11994).
  CMP <=> CDP. ATP + CMP <=> ADP + CDP (R00512, EC 2.7.4.25). Catalysed by CMP/dCMP kinase: cmk (HMPREF0733_11631).
  dUMP => dUDP. ATP + dUMP <=> ADP + dUDP (R02098, EC 2.7.4.9). Catalysed by dTMP kinase: tmk.
  dCMP <=> dCDP. ATP + dCMP <=> ADP + dCDP (R01665, EC 2.7.4.25). Catalysed by CMP/dCMP kinase: cmk.
  dCTP => dUTP. dCTP + H2O <=> dUTP + Ammonia (R02325, EC 3.5.4.13). Catalysed by dCTP deaminase: dcd (HMPREF0733_11311).
  dTTP => dTMP. dTTP + H2O <=> dTMP + Diphosphate (R11323, EC 3.6.1.-). Catalysed by nucleoside triphosphate pyrophosphatase: maf (HMPREF0733_11486).
  Adenosine <=> Adenine. Adenosine + Orthophosphate <=> Adenine + alpha-D-Ribose 1-phosphate (R01561, EC 2.4.2.1). Catalysed by purine-nucleoside/S-methyl-5'-thioadenosine phosphorylase / adenosine deaminase: HMPREF0733_11675.
  Xanthine => Xanthosine 5'-phosphate. Xanthosine 5'-phosphate + Diphosphate <=> Xanthine + 5-Phospho-alpha-D-ribose 1-diphosphate (R02142, EC 2.4.2.8). Catalysed by hypoxanthine phosphoribosyltransferase: hpt.
  UTP => UMP. UTP + H2O <=> UMP + Diphosphate (R00662, EC 3.6.1.-). Catalysed by nucleoside triphosphate pyrophosphatase: maf.
  CTP => CMP. CTP + H2O <=> CMP + Diphosphate (R00515, EC 3.6.1.-). Catalysed by nucleoside triphosphate pyrophosphatase: maf.
  XTP => Xanthosine 5'-phosphate. XTP + H2O <=> Xanthosine 5'-phosphate + Diphosphate (R02720, EC 3.6.1.66). Catalysed by XTP/dITP diphosphohydrolase: rdgB (HMPREF0733_11744).
  dIDP <=> dITP. ATP + dIDP <=> ADP + dITP (R03530, EC 2.7.4.6). Catalysed by nucleoside-diphosphate kinase: ndkA.
  dITP => 2'-Deoxyinosine 5'-phosphate. dITP + H2O <=> 2'-Deoxyinosine 5'-phosphate + Diphosphate (R03531, EC 3.6.1.66). Catalysed by XTP/dITP diphosphohydrolase: rdgB.
  IDP <=> ITP. ATP + IDP <=> ADP + ITP (R00722, EC 2.7.4.6). Catalysed by nucleoside-diphosphate kinase: ndkA.
  dAMP <=> dADP. ATP + dAMP <=> ADP + dADP (R01547, EC 2.7.4.3). Catalysed by adenylate kinase: adk.

The pathway described above: Nucleotide metabolism - Rothia dentocariosa
KEGG pathway rdn01232
Class: Pathway map

Modules complete in this genome:
  Adenine ribonucleotide biosynthesis, IMP => ADP,ATP (M00049)
  Guanine ribonucleotide biosynthesis, IMP => GDP,GTP (M00050)
  Pyrimidine ribonucleotide biosynthesis, UMP => UDP/UTP,CDP/CTP (M00052)
  Deoxyribonucleotide biosynthesis, ADP/GDP/CDP/UDP => dATP/dGTP/dCTP/dUTP (M00053)
  Pyrimidine deoxyribonucleotide biosynthesis, UDP => dTTP (M00938)
